One subsystem of iEcDH1_1363 (pascalaldo/bigg_models_data), a genome-scale metabolic model of an organism or community that the file does not name: 52 reactions and 15 genes.

1. acyl-CoA dehydrogenase (butanoyl-CoA), EC 1.3.3.6, 1.3.8.1, 1.3.8.7
   Butanoyl-CoA + FAD <=> Crotonoyl-CoA + FADH2  (cytosol)
   Genes: EcDH1_3386

2. 3-hydroxyacyl-CoA dehydratase (3-hydroxybutanoyl-CoA), EC 4.2.1.150, 4.2.1.17, 4.2.1.55
   (S)-3-Hydroxybutanoyl-CoA <=> H2O + Crotonoyl-CoA  (cytosol)
   Genes: EcDH1_4135 or EcDH1_1316

3. acyl-CoA dehydrogenase (hexanoyl-CoA), EC 1.3.99.3
   Hexanoyl-CoA (n-C6:0CoA) + FAD <=> trans-Hex-2-enoyl-CoA + FADH2  (cytosol)
   Genes: EcDH1_3386

4. 3-hydroxyacyl-CoA dehydratase (3-hydroxyhexanoyl-CoA), EC 4.2.1.17, 4.2.1.74
   (S)-3-Hydroxyhexanoyl-CoA <=> H2O + trans-Hex-2-enoyl-CoA  (cytosol)
   Genes: EcDH1_4135 or EcDH1_1316

5. acyl-CoA dehydrogenase (octanoyl-CoA), EC 1.3.3.6, 1.3.8.7, 1.3.8.8
   Octanoyl-CoA (n-C8:0CoA) + FAD <=> trans-Oct-2-enoyl-CoA + FADH2  (cytosol)
   Genes: EcDH1_3386

6. 3-hydroxyacyl-CoA dehydratase (3-hydroxyoctanoyl-CoA), EC 4.2.1.17, 4.2.1.74
   (S)-3-Hydroxyoctanoyl-CoA <=> H2O + trans-Oct-2-enoyl-CoA  (cytosol)
   Genes: EcDH1_4135 or EcDH1_1316

7. acyl-CoA dehydrogenase (decanoyl-CoA), EC 1.3.99.3
   Decanoyl-CoA (n-C10:0CoA) + FAD <=> trans-Dec-2-enoyl-CoA + FADH2  (cytosol)
   Genes: EcDH1_3386

8. 3-hydroxyacyl-CoA dehydratase (3-hydroxydecanoyl-CoA), EC 4.2.1.17, 4.2.1.74
   (S)-3-Hydroxydecanoyl-CoA <=> H2O + trans-Dec-2-enoyl-CoA  (cytosol)
   Genes: EcDH1_4135 or EcDH1_1316

9. acyl-CoA dehydrogenase (dodecanoyl-CoA), EC 1.3.3.6, 1.3.8.7, 1.3.8.8
   Dodecanoyl-CoA (n-C12:0CoA) + FAD <=> FADH2 + trans-Dodec-2-enoyl-CoA  (cytosol)
   Genes: EcDH1_3386

10. 3-hydroxyacyl-CoA dehydratase (3-hydroxydodecanoyl-CoA), EC 4.2.1.17, 4.2.1.74
   (S)-3-Hydroxydodecanoyl-CoA <=> H2O + trans-Dodec-2-enoyl-CoA  (cytosol)
   Genes: EcDH1_4135 or EcDH1_1316

11. acyl-CoA dehydrogenase (tetradecanoyl-CoA), EC 1.3.3.6, 1.3.8.7, 1.3.8.8
   Tetradecanoyl-CoA (n-C14:0CoA) + FAD <=> trans-Tetradec-2-enoyl-CoA + FADH2  (cytosol)
   Genes: EcDH1_3386

12. 3-cis-2-trans-enoyl-CoA isomerase, EC 5.3.3.8
   Tetradecenoyl-CoA (n-C14:1CoA) <=> trans-Tetradec-2-enoyl-CoA  (cytosol)
   Genes: EcDH1_4135

13. 3-hydroxyacyl-CoA dehydratase (3-hydroxytetradecanoyl-CoA), EC 4.2.1.17, 4.2.1.74
   (S)-3-Hydroxytetradecanoyl-CoA <=> H2O + trans-Tetradec-2-enoyl-CoA  (cytosol)
   Genes: EcDH1_4135 or EcDH1_1316

14. acyl-CoA dehydrogenase (octadecanoyl-CoA)
   Stearoyl-CoA (n-C18:0CoA) + FAD <=> trans-Octadec-2-enoyl-CoA + FADH2  (cytosol)
   Genes: EcDH1_3386

15. 3-cis-2-trans-enoyl-CoA isomerase, EC 5.3.3.8
   Octadecenoyl-CoA (n-C18:1CoA) <=> trans-Octadec-2-enoyl-CoA  (cytosol)
   Genes: EcDH1_4135

16. 3-hydroxyacyl-CoA dehydratase (3-hydroxyoctadecanoyl-CoA), EC 4.2.1.134, 4.2.1.17
   (S)-3-Hydroxyoctadecanoyl-CoA <=> H2O + trans-Octadec-2-enoyl-CoA  (cytosol)
   Genes: EcDH1_4135 or EcDH1_1316

17. 3-cis-2-trans-enoyl-CoA isomerase, EC 5.3.3.8
   Hexadecenoyl-CoA (n-C16:1CoA) <=> trans-Hexadec-2-enoyl-CoA  (cytosol)
   Genes: EcDH1_4135

18. acyl-CoA dehydrogenase (hexadecanoyl-CoA), EC 1.3.3.6, 1.3.8.7, 1.3.8.8
   Palmitoyl-CoA (n-C16:0CoA) + FAD <=> trans-Hexadec-2-enoyl-CoA + FADH2  (cytosol)
   Genes: EcDH1_3386

19. 3-hydroxyacyl-CoA dehydratase (3-hydroxyhexadecanoyl-CoA), EC 4.2.1.17, 4.2.1.74
   (S)-3-Hydroxyhexadecanoyl-CoA <=> H2O + trans-Hexadec-2-enoyl-CoA  (cytosol)
   Genes: EcDH1_4135 or EcDH1_1316

20. Octadecenoyl coa cis trans isomerization
   Octadecenoyl-CoA (n-C18:1CoA) => trans-Octadec-2-enoyl-CoA  (cytosol)
   Genes: EcDH1_4135

21. hexadecenoyl coa cis trans isomerization
   Hexadecenoyl-CoA (n-C16:1CoA) => trans-Hexadec-2-enoyl-CoA  (cytosol)
   Genes: EcDH1_4135

22. tetradecenoyl coa cis trans isomerization
   Tetradecenoyl-CoA (n-C14:1CoA) => trans-Tetradec-2-enoyl-CoA  (cytosol)
   Genes: EcDH1_4135

23. acetyl-CoA C-acetyltransferase, EC 2.3.1.9
   2 Acetyl-CoA <=> Acetoacetyl-CoA + CoA  (cytosol)
   Genes: EcDH1_1434 or EcDH1_1315 or EcDH1_4136

24. 3-hydroxyacyl-CoA dehydrogenase (acetoacetyl-CoA), EC 1.1.1.35
   NADH + Acetoacetyl-CoA + H+ <=> NAD+ + (S)-3-Hydroxybutanoyl-CoA  (cytosol)
   Genes: EcDH1_4135 or EcDH1_1316

25. 3 hydroxyacyl CoA dehydrogenase acetoacetyl CoA, EC 1.1.1.35
   NAD+ + (S)-3-Hydroxybutanoyl-CoA => NADH + Acetoacetyl-CoA + H+  (cytosol)
   Genes: EcDH1_4135 or EcDH1_1316

26. acetyl-CoA C-acyltransferase (butanoyl-CoA) (r), EC 2.3.1.16, 2.3.1.9
   Butanoyl-CoA + Acetyl-CoA <=> 3-Oxohexanoyl-CoA + CoA  (cytosol)
   Genes: EcDH1_1315 or EcDH1_4136

27. 3-hydroxyacyl-CoA dehydrogenase (3-oxohexanoyl-CoA), EC 1.1.1.211, 1.1.1.35
   3-Oxohexanoyl-CoA + NADH + H+ <=> (S)-3-Hydroxyhexanoyl-CoA + NAD+  (cytosol)
   Genes: EcDH1_4135 or EcDH1_1316

28. 3 hydroxyacyl CoA dehydrogenase 3 oxohexanoyl CoA, EC 1.1.1.211, 1.1.1.35
   (S)-3-Hydroxyhexanoyl-CoA + NAD+ => 3-Oxohexanoyl-CoA + NADH + H+  (cytosol)
   Genes: EcDH1_4135 or EcDH1_1316

29. acetyl-CoA C-acyltransferase (hexanoyl-CoA) (r), EC 2.3.1.9
   Hexanoyl-CoA (n-C6:0CoA) + Acetyl-CoA <=> CoA + 3-Oxooctanoyl-CoA  (cytosol)
   Genes: EcDH1_1315 or EcDH1_4136

30. 3-hydroxyacyl-CoA dehydrogenase (3-oxooctanoyl-CoA), EC 1.1.1.211, 1.1.1.35
   H+ + NADH + 3-Oxooctanoyl-CoA <=> NAD+ + (S)-3-Hydroxyoctanoyl-CoA  (cytosol)
   Genes: EcDH1_4135 or EcDH1_1316

31. 3 hydroxyacyl CoA dehydrogenase 3 oxooctanoyl CoA, EC 1.1.1.211, 1.1.1.35
   NAD+ + (S)-3-Hydroxyoctanoyl-CoA => NADH + 3-Oxooctanoyl-CoA + H+  (cytosol)
   Genes: EcDH1_1316 or EcDH1_4135

32. acetyl-CoA C-acyltransferase (octanoyl-CoA) (r), EC 2.3.1.16, 2.3.1.9
   Octanoyl-CoA (n-C8:0CoA) + Acetyl-CoA <=> CoA + 3-Oxodecanoyl-CoA  (cytosol)
   Genes: EcDH1_1315 or EcDH1_4136

33. 3-hydroxyacyl-CoA dehydrogenase (3-oxodecanoyl-CoA), EC 1.1.1.211, 1.1.1.35
   NADH + 3-Oxodecanoyl-CoA + H+ <=> NAD+ + (S)-3-Hydroxydecanoyl-CoA  (cytosol)
   Genes: EcDH1_4135 or EcDH1_1316

34. 3 hydroxyacyl CoA dehydrogenase 3 oxodecanoyl CoA, EC 1.1.1.211, 1.1.1.35
   NAD+ + (S)-3-Hydroxydecanoyl-CoA => NADH + 3-Oxodecanoyl-CoA + H+  (cytosol)
   Genes: EcDH1_4135 or EcDH1_1316

35. acetyl-CoA C-acyltransferase (decanoyl-CoA) (r), EC 2.3.1.9
   Decanoyl-CoA (n-C10:0CoA) + Acetyl-CoA <=> 3-Oxododecanoyl-CoA + CoA  (cytosol)
   Genes: EcDH1_1315 or EcDH1_4136

36. 3-hydroxyacyl-CoA dehydrogenase (3-oxododecanoyl-CoA), EC 1.1.1.211, 1.1.1.35
   3-Oxododecanoyl-CoA + NADH + H+ <=> (S)-3-Hydroxydodecanoyl-CoA + NAD+  (cytosol)
   Genes: EcDH1_4135 or EcDH1_1316

37. 3 hydroxyacyl CoA dehydrogenase 3 oxododecanoyl CoA, EC 1.1.1.211, 1.1.1.35
   (S)-3-Hydroxydodecanoyl-CoA + NAD+ => 3-Oxododecanoyl-CoA + NADH + H+  (cytosol)
   Genes: EcDH1_4135 or EcDH1_1316

38. acetyl-CoA C-acyltransferase (dodecanoyl-CoA) (r), EC 2.3.1.16, 2.3.1.9
   Acetyl-CoA + Dodecanoyl-CoA (n-C12:0CoA) <=> CoA + 3-Oxotetradecanoyl-CoA  (cytosol)
   Genes: EcDH1_1315 or EcDH1_4136

39. 3-hydroxyacyl-CoA dehydrogenase (3-oxotetradecanoyl-CoA), EC 1.1.1.211, 1.1.1.35
   NADH + H+ + 3-Oxotetradecanoyl-CoA <=> (S)-3-Hydroxytetradecanoyl-CoA + NAD+  (cytosol)
   Genes: EcDH1_4135 or EcDH1_1316

40. 3 hydroxyacyl CoA dehydrogenase 3 oxotetradecanoyl CoA, EC 1.1.1.211, 1.1.1.35
   (S)-3-Hydroxytetradecanoyl-CoA + NAD+ => NADH + H+ + 3-Oxotetradecanoyl-CoA  (cytosol)
   Genes: EcDH1_4135 or EcDH1_1316

41. acetyl-CoA C-acyltransferase (tetradecanoyl-CoA) (r), EC 2.3.1.155, 2.3.1.16, 2.3.1.9
   Tetradecanoyl-CoA (n-C14:0CoA) + Acetyl-CoA <=> CoA + 3-Oxohexadecanoyl-CoA  (cytosol)
   Genes: EcDH1_1315 or EcDH1_4136

42. 3-hydroxyacyl-CoA dehydrogenase (3-oxohexadecanoyl-CoA), EC 1.1.1.211, 1.1.1.35
   NADH + 3-Oxohexadecanoyl-CoA + H+ <=> NAD+ + (S)-3-Hydroxyhexadecanoyl-CoA  (cytosol)
   Genes: EcDH1_4135 or EcDH1_1316

43. 3 hydroxyacyl CoA dehydrogenase 3 oxohexadecanoyl CoA, EC 1.1.1.211, 1.1.1.35
   NAD+ + (S)-3-Hydroxyhexadecanoyl-CoA => NADH + 3-Oxohexadecanoyl-CoA + H+  (cytosol)
   Genes: EcDH1_4135 or EcDH1_1316

44. acetyl-CoA acyltransferase (hexadecanoyl-CoA), (r)
   3-Oxooctadecanoyl-CoA + CoA <=> Palmitoyl-CoA (n-C16:0CoA) + Acetyl-CoA  (cytosol)
   Genes: EcDH1_1315 or EcDH1_4136

45. acetyl-CoA carboxylase, EC 6.4.1.2
   Bicarbonate + ATP + Acetyl-CoA => Phosphate + Malonyl-CoA + H+ + ADP  (cytosol)
   Genes: EcDH1_3418 and EcDH1_1340 and EcDH1_0451 and EcDH1_0450

46. Malonyl-CoA-ACP transacylase, EC 2.3.1.-, 2.3.1.0, 2.3.1.39
   acyl carrier protein + Malonyl-CoA <=> CoA + Malonyl-[acyl-carrier protein]  (cytosol)
   Genes: EcDH1_2553 and EcDH1_2555

47. beta-ketoacyl-ACP synthase, EC 2.3.1.-, 2.3.1.179, 2.3.1.180
   Acetyl-ACP + H+ + Malonyl-[acyl-carrier protein] => acyl carrier protein + Acetoacetyl-ACP + CO2  (cytosol)
   Genes: EcDH1_1333 or EcDH1_2552

48. Acetyl-CoA ACP transacylase, EC 2.3.1.-, 2.3.1.179, 2.3.1.180
   acyl carrier protein + Acetyl-CoA <=> CoA + Acetyl-ACP  (cytosol)
   Genes: EcDH1_2553 and EcDH1_2556

49. beta-ketoacyl-ACP synthase (2), EC 2.3.1.180
   Acetyl-CoA + H+ + Malonyl-[acyl-carrier protein] => CoA + Acetoacetyl-ACP + CO2  (cytosol)
   Genes: EcDH1_2556

50. Malonyl-ACP decarboxylase, EC 2.3.1, 4.1.1.87
   H+ + Malonyl-[acyl-carrier protein] => Acetyl-ACP + CO2  (cytosol)
   Genes: EcDH1_1333

51. 3-hydroxyacyl-CoA dehydrogenase (3-oxooctadecanoyl-CoA), peroxisomal, EC 1.1.1.35
   NADH + 3-Oxooctadecanoyl-CoA + H+ <=> (S)-3-Hydroxyoctadecanoyl-CoA + NAD+  (cytosol)
   Genes: EcDH1_4135 or EcDH1_1316

52. 3 hydroxyacyl CoA dehydrogenase 3 oxooctadecanoyl CoA, EC 1.1.1.35
   (S)-3-Hydroxyoctadecanoyl-CoA + NAD+ => NADH + 3-Oxooctadecanoyl-CoA + H+  (cytosol)
   Genes: EcDH1_4135 or EcDH1_1316

Genes: EcDH1_1434, EcDH1_1315, EcDH1_4136, EcDH1_3418, EcDH1_1340, EcDH1_0451, EcDH1_0450, EcDH1_3386, EcDH1_2553, EcDH1_2556, EcDH1_4135, EcDH1_1316, EcDH1_1333, EcDH1_2552, EcDH1_2555

Subsystem: Membrane Lipid Metabolism